Squalene and cholesterol synthesis in Salmonella enterica subsp enterica serovar Agona str 07 O 05
Subsystem of AGORA2 Salmonella enterica subsp enterica serovar Agona str 07 O 05, a genome-scale metabolic model of Salmonella enterica subsp enterica serovar Agona str 07 O 05, version 2.01. It holds 4 reactions and 7 genes.

reaction | equation | compartment | EC | gene rule | PMID
DPMVDc: Diphosphomevalonate Decarboxylase, Cytosol | (R)-5-Diphosphomevalonate + ATP -> ADP + CO2 + Isopentenyl diphosphate + phosphate | cytosol | - | WP_000137618.1 | -
IPDDI: Isopentenyl-Diphosphate D-Isomerase | Isopentenyl diphosphate <-> Dimethylallyl diphosphate | cytosol | 5.3.3.2 | SA07_RS08275 or WP_000133992.1 | -
FDPDPL: (2E,6E)-farnesyl-diphosphate diphosphate-lyase(alpha-farnesene-forming) | Farnesyl diphosphate <-> alpha-Farnesene + Diphosphate | cytosol | - | WP_000918457.1 or SA07_RS14110 | -
MEVK1c: Mevalonate Kinase (ATP) Cytosol | ATP + (R)-mevalonate -> (R)-5-phosphonatomevalonate(3-) + ADP + H+ | cytosol | - | WP_001219283.1 or SA07_RS28590 | -